B_wexlerae (DriesClose/Validation-PaRMMoSaHN): CMP phosphorylation
Organism: an organism or community that the file does not name
14 reactions and 3 genes.

- ATP + 2'-Deoxy-5-hydroxymethylcytidine-5'-diphosphate ⇌ ADP + 2'-Deoxy-5-hydroxymethylcytidine-5'-triphosphate in the cytosol. ATP:2'-deoxy-5-hydroxymethylcytidine-5'-diphosphate phosphotransferase (EC 2.7.4.6), encoded by KMAKEL_14685.
- ATP + UDP ⇌ ADP + UTP in the cytosol. ATP:UDP phosphotransferase (EC 2.7.4.6), encoded by KMAKEL_14685.
- ATP + GDP ⇌ ADP + GTP in the cytosol. ATP:GDP phosphotransferase (EC 2.7.4.6), encoded by KMAKEL_14685.
- ATP + NDP ⇌ ADP + NTP in the cytosol. ATP:nucleoside-diphosphate phosphotransferase (EC 2.7.4.6), encoded by KMAKEL_14685.
- H+ + ATP + CMP → ADP + CDP in the cytosol. ATP:CMP phosphotransferase (EC 2.7.4.22, 2.7.4.14, 2.7.4.5), encoded by KMAKEL_01740 or KMAKEL_21515.
- ATP + CDP ⇌ ADP + CTP in the cytosol. ATP:CDP phosphotransferase (EC 2.7.4.6), encoded by KMAKEL_14685.
- ATP + IDP ⇌ ADP + ITP in the cytosol. ATP:IDP phosphotransferase (EC 2.7.4.6), encoded by KMAKEL_14685.
- ATP + dADP ⇌ ADP + dATP in the cytosol. ATP:dADP phosphotransferase (EC 2.7.4.6), encoded by KMAKEL_14685.
- H+ + ATP + dCMP ⇌ ADP + dCDP in the cytosol. ATP:dCMP phosphotransferase (EC 2.7.4.22, 2.7.4.14, 2.7.4.5), encoded by KMAKEL_01740 or KMAKEL_21515.
- ATP + dCDP ⇌ ADP + dCTP in the cytosol. ATP:dCDP phosphotransferase (EC 2.7.4.6), encoded by KMAKEL_14685.
- ATP + dGDP ⇌ ADP + dGTP in the cytosol. ATP:dGDP phosphotransferase (EC 2.7.4.6), encoded by KMAKEL_14685.
- ATP + dTDP ⇌ ADP + TTP in the cytosol. ATP:dTDP phosphotransferase (EC 2.7.4.6), encoded by KMAKEL_14685.
- ATP + dUDP ⇌ ADP + dUTP in the cytosol. ATP:dUDP phosphotransferase (EC 2.7.4.6), encoded by KMAKEL_14685.
- ATP + dIDP ⇌ ADP + dITP in the cytosol. ATP:dIDP phosphotransferase (EC 2.7.4.6), encoded by KMAKEL_14685.

Genes: KMAKEL_14685, KMAKEL_01740, KMAKEL_21515